Leaf220 (apachecolab/GEM-Generation-Pipeline): G (part 1 of 7)
Organism: an organism or community that the file does not name
1198 reactions and 517 genes.

reaction | equation | compartment | EC | gene rule | PMID
1,2 diacylglycerol transport via flipping (periplasm to cytoplasm, n-C16:0) | 1,2-Diacyl-sn-glycerol (dihexadecanoyl, n-C16:0) [periplasm] → 1,2-Diacyl-sn-glycerol (dihexadecanoyl, n-C16:0) [cytosol] | several | - | - | -
R Propane 1 2 diol dehydratase | (R)-Propane-1,2-diol → H_2O + Propanal | cytosol | - | - | -
1 Pyrroline 2 carboxylate cyclation | 5-Amino-2-oxopentanoate ⇌ 1-Pyrroline-2-carboxylate + H_2O + H+ | cytosol | - | none (spontaneous) | -
Delta1 piperideine 2 carboxylate reductase | 1-Pyrroline-2-carboxylate + 2 H+ + NADPH → NADP+ + L-Proline | cytosol | - | WP_055840411.1 | -
Biomass reaction | 0.000223 10-Formyltetrahydrofolate + 0.513689 L-Alanine + 0.000223 S-Adenosyl-L-methionine + 0.295792 L-Arginine + 0.241055 L-Asparagine + 0.241055 L-Aspartate + 54.1248 ATP + 0.005205 Calcium + 0.005205 Chloride + 0.000576 CoA + 0.0001 Cobalt + 0.133508 CTP + 0.000709 Copper + 0.09158 L-Cysteine + 0.026166 DATP + 0.027017 DCTP + 0.027017 DGTP + 0.026166 DTTP + 0.000223 FAD + 0.006715 Iron (II) + 0.007808 Iron (III) + 0.26316 L-Glutamine + 0.26316 L-Glutamate + 0.612638 Glycine + 0.215096 GTP + 48.6015 H_2O + 0.094738 L-Histidine + 0.290529 L-Isoleucine + 0.195193 Potassium + 0.450531 L-Leucine + 0.343161 L-Lysine + 0.153686 L-Methionine + 0.008675 Magnesium + 0.000223 5,10-Methylenetetrahydrofolate + 0.000691 Manganese + 0.0001 Menaquinol 8 + 0.001831 NAD+ + 0.000447 NADP+ + 0.185265 L-Phenylalanine + 0.221055 L-Proline + 0.000223 Pyridoxal 5'-phosphate + 0.000223 Riboflavin + 0.215792 L-Serine + 0.004338 Sulfate + 0.000223 5,6,7,8-Tetrahydrofolate + 0.000223 Thiamine diphosphate + 0.253687 L-Threonine + 0.056843 L-Tryptophan + 0.137896 L-Tyrosine + 0.1 Undecaprenyl-diphospho-N-acetylmuramoyl-(N-acetylglucosamine)-L-ala-D-glu-meso-2,6-diaminopimeloyl-D-ala-D-ala + 0.144104 UTP + 0.423162 L-Valine + 0.000341 Zinc → 53.95 ADP + 53.95 H+ + 53.9457 Phosphate + 0.773903 Diphosphate | cytosol | - | - | -
2hh24dd hydratase | 2-Hydroxyhepta-2-4-dienedioate + H_2O → 4-Hydroxy-2-ketopimelate | cytosol | - | - | -
2-Methyl-4-amino-5-hydroxymethylpyrimidine diphosphatase | 2-Methyl-4-amino-5-hydroxymethylpyrimidine diphosphate + H_2O → 4-Amino-2-methyl-5-phosphomethylpyrimidine + H+ + Phosphate | cytosol | - | WP_156362548.1 | -
3-aminoacrylate hydrolase | 3-Aminoacrylate + H_2O + H+ → Malonate semialdehyde + Ammonium | cytosol | 3.5.1.- | WP_055836037.1 | -
Tripeptide (LalaDgluMdap) transport via ABC system (periplasm) | L-alanine-D-glutamate-meso-2,6-diaminoheptanedioate [periplasm] + ATP [cytosol] + H_2O [cytosol] → L-alanine-D-glutamate-meso-2,6-diaminoheptanedioate [cytosol] + ADP [cytosol] + H+ [cytosol] + Phosphate [cytosol] | several | - | WP_055838596.1 or WP_055838599.1 or WP_082448293.1 or WP_236698398.1 or (WP_055840051.1 and WP_055840053.1) or (WP_055838596.1 and WP_082448293.1 and WP_236698398.1) | -
L-alanyl-gamma-D-glutamyl-meso-diaminopimelate hydrolase | L-alanine-D-glutamate-meso-2,6-diaminoheptanedioate + H_2O → Meso-2,6-Diaminoheptanedioate + L-alanine-D-glutamate | cytosol | - | WP_236698329.1 | -
L-alanyl-gamma-glutamate epimerase | L-alanine-D-glutamate ⇌ L-alanine-L-glutamate | cytosol | 5.1.1.20 | - | -
UDP-N-acetylmuramate:L-alanyl-gamma-D-glutamyl-meso-diaminopimelate ligase | L-alanine-D-glutamate-meso-2,6-diaminoheptanedioate + ATP + UDP-N-acetylmuramate → ADP + H+ + Phosphate + UDP-N-acetylmuramoyl-L-alanyl-D-gamma-glutamyl-meso-2,6-diaminopimelate | cytosol | - | WP_055843146.1 | -
4-Aminobutyraldehyde:NAD+ oxidoreductase | 4-Aminobutanal + H_2O + NADP+ ⇌ 4-Aminobutanoate + 2 H+ + NADPH | cytosol | 1.2.1.3 | WP_055835035.1 or WP_055835392.1 | -
4-aminobutyrate/glutamate antiport (periplasm) | 4-Aminobutanoate [cytosol] + L-Glutamate [periplasm] ⇌ 4-Aminobutanoate [periplasm] + L-Glutamate [cytosol] | several | - | - | -
GABA transport via ABC system  periplasm | 4-Aminobutanoate [periplasm] + ATP [cytosol] + H_2O [cytosol] → 4-Aminobutanoate [cytosol] + ADP [cytosol] + H+ [cytosol] + Phosphate [cytosol] | several | - | WP_055835592.1 and WP_055837708.1 | -
Prephenate transaminase | L-Glutamate + H+ + Prephenate ⇌ L-Arogenate + 2-Oxoglutarate | cytosol | - | WP_055837938.1 | -
DABA aminotransferase | L-2,4-Diaminobutanoate + 2-Oxoglutarate + H+ ⇌ L-Aspartate 4-semialdehyde + L-Glutamate | cytosol | - | WP_055835251.1 | -
Glutamate dehydrogenase (NAD) | L-Glutamate + H_2O + NAD+ ⇌ 2-Oxoglutarate + 2 H+ + NADH + Ammonia | cytosol | 1.4.1.2, 1.4.1.3, 1.4.1.4 | WP_055843276.1 | -
Glutamate synthase (ferredoxin) | 2-Oxoglutarate + 2 Reduced ferredoxin + L-Glutamine + 2 H+ → 2 Oxidized ferredoxin + 2 L-Glutamate | cytosol | - | WP_082448659.1 | -
MNXR26399 | Carbon monoxide + 2 Oxidized ferredoxin + H_2O ⇌ CO_2 + 2 Reduced ferredoxin + 2 H+ | cytosol | - | WP_055838080.1 and WP_055841759.1 | -
Phosphoribosylaminoimidazole carboxylase  ATP dependent | 5-amino-1-(5-phospho-D-ribosyl)imidazole + ATP + CO_2 + H_2O → 5-amino-1-(5-phospho-D-ribosyl)imidazole-4-carboxylate + ADP + 2 H+ + Phosphate | cytosol | - | WP_055836719.1 or (WP_055836719.1 and WP_082448109.1) | -
Phosphoribosylaminoimidazole carboxylase (mutase rxn) | 5-amino-1-(5-phospho-D-ribosyl)imidazole-4-carboxylate ⇌ 5-phosphoribosyl-5-carboxyaminoimidazole | cytosol | 5.4.99.18 | WP_055836719.1 | -
C4HP | 3-(4-Hydroxyphenyl)pyruvate + H+ ⇌ 4-Hydroxyphenylacetaldehyde + CO_2 | cytosol | - | - | -
Aldehyde dehydrogenase  4 hydroxyphenylacetaldehyde  NAD | 4-Hydroxyphenylacetaldehyde + H_2O + NAD+ ⇌ 4-Hydroxyphenylacetate + 2 H+ + NADH | cytosol | 1.2.1.53 | WP_055835392.1 | -
GCDH | Glutaryl-CoA mitochondria ⇌ Crotonoyl-CoA + CO_2 + H+ | cytosol | - | WP_055833605.1 | -
3 hydroxyacyl CoA dehydratase  3 hydroxybutanoyl CoA | S 3 Hydroxybutyryl CoA ⇌ Crotonoyl-CoA + H_2O | cytosol | 4.2.1.150, 4.2.1.17, 4.2.1.55 | WP_055838249.1 | -
T2ECR | Crotonoyl-CoA + H+ + NADPH → Butanoyl-CoA + NADP+ | cytosol | - | WP_055833939.1 | -
Tetrapeptide L,D-carboxypeptidase | L-alanine-D-glutamate-meso-2,6-diaminoheptanedioate-D-alanine + H_2O → L-alanine-D-glutamate-meso-2,6-diaminoheptanedioate + D-Alanine | cytosol | - | WP_055838529.1 | -
D-alanine transaminase | D-Alanine + Pyridoxal 5'-phosphate → Pyridoxamine 5'-phosphate + Pyruvate | cytosol | - | WP_055842067.1 | -
L 3 aminoisobutyrate transaminase | L-Alanine + (S)-Methylmalonate semialdehyde ⇌ L-3-Amino-isobutanoate + Pyruvate | cytosol | - | WP_055839384.1 | -
Pyruvate acetaldehydetransferase (decarboxylating) | 2 H+ + Pyruvate + Thiamine diphosphate → 2-(alpha-Hydroxyethyl)thiamine diphosphate + CO_2 | cytosol | - | WP_055841998.1 | -
2-aceto-2-hydroxybutanoate synthase | 2-(alpha-Hydroxyethyl)thiamine diphosphate + 2-Oxobutanoate → (S)-2-Aceto-2-hydroxybutanoate + H+ + Thiamine diphosphate | cytosol | - | WP_055841998.1 | -
2-alpha-Hydroxyethylthiamine diphosphate lipoamide | Hydroxy ethyl Thiamin diphosphate + Lipoamide ⇌ S-Acetyldihydrolipoamide + Thiamine diphosphate | cytosol | - | WP_055838012.1 | -
Acetolactate synthase | 2-(alpha-Hydroxyethyl)thiamine diphosphate + Pyruvate → (S)-2-Acetolactate + H+ + Thiamine diphosphate | cytosol | - | WP_055841998.1 | -
Acetolactate synthase (step 2) | 2-(alpha-Hydroxyethyl)thiamine diphosphate + Pyruvate → (S)-2-Acetolactate + Thiamine diphosphate | cytosol | - | WP_055833033.1 or WP_055833036.1 or WP_055838012.1 | -
E L-alanine-alpha-keto acid aminotransferase | L-Alanine + Oxaloacetate ⇌ L-Aspartate + Pyruvate | cytosol | 2.6.1.12 | WP_055837980.1 | -
Aminopeptidase | Gly asp L + H_2O ⇌ L-Aspartate + Glycine | cytosol | - | WP_055835836.1 | -
Serine-glyoxilate aminotransferase | Glyoxylate + L-Serine ⇌ Glycine + Hydroxypyruvate | cytosol | 2.6.1.45 | WP_055837980.1 | -
Hydroxypyruvate reductase (NADH) | H+ + Hydroxypyruvate + NADH → (R)-Glycerate + NAD+ | cytosol | 1.1.1.26, 1.1.1.29, 1.1.1.81 | WP_055833330.1 or WP_055835291.1 or WP_055837154.1 or WP_055842590.1 | -
2 hydroxy 3 oxopropionate reductase  NAD | (R)-Glycerate + NAD+ ⇌ 2 Hydroxy 3 oxopropanoate + H+ + NADH | cytosol | 1.1.1.60 | WP_055841177.1 | -
Pyridoxamine-pyruvic transaminase | Pyridoxamine + Pyruvate ⇌ L-Alanine + Pyridoxal | cytosol | - | - | -
Alanine transaminase | L-Alanine + Pyridoxal 5'-phosphate → Pyridoxamine 5'-phosphate + Pyruvate | cytosol | - | WP_055842067.1 | -
Putrescine Transaminase  pyruvate | Putrescine + Pyruvate → 4-Aminobutanal + L-Alanine | cytosol | - | WP_055835369.1 | -
L-alanine export via facilited diffusion | L-Alanine [cytosol] → L-Alanine [periplasm] | several | - | - | -
L-alanine transport via ABC system (periplasm) | L-Alanine [periplasm] + ATP [cytosol] + H_2O [cytosol] → ADP [cytosol] + L-Alanine [cytosol] + H+ [cytosol] + Phosphate [cytosol] | several | - | (WP_055834323.1 and WP_055834429.1 and WP_055834432.1 and WP_055840190.1) or (WP_055834429.1 and WP_055834432.1 and WP_055834435.1 and WP_055840190.1) or (WP_055834323.1 and WP_055834429.1 and WP_055834432.1 and WP_055834435.1 and WP_055840190.1) or (WP_055834426.1 and WP_055834429.1 and WP_055834432.1 and WP_055834435.1 and WP_055838783.1) or (WP_055841650.1 and WP_055841654.1 and WP_055841657.1 and WP_055841940.1 and WP_236698498.1) | -
Cysteine desulfurase | L-Cysteine ⇌ L-Alanine + Sulfur | cytosol | - | WP_055837949.1 | -
Sulfur diffusion | Sulfur [extracellular space] ⇌ Sulfur [cytosol] | several | - | none (spontaneous) | -
Pyridoxine:NADP+ 4-oxidoreductase | H+ + NADPH + Pyridoxal → NADP+ + Pyridoxine | cytosol | 1.1.1.65 | WP_055834733.1 | -
Tetrapeptide (LalaDgluMdapDala) transport via ABC system (periplasm) | L-alanine-D-glutamate-meso-2,6-diaminoheptanedioate-D-alanine [periplasm] + ATP [cytosol] + H_2O [cytosol] → L-alanine-D-glutamate-meso-2,6-diaminoheptanedioate-D-alanine [cytosol] + ADP [cytosol] + H+ [cytosol] + Phosphate [cytosol] | several | - | WP_055838596.1 or WP_055838599.1 or WP_082448293.1 or WP_236698398.1 or (WP_055840051.1 and WP_055840053.1) or (WP_055836521.1 and WP_055840051.1 and WP_055840053.1) or (WP_055838596.1 and WP_082448293.1 and WP_236698398.1) | -
UDP-N-acetylmuramate:L-alanyl-gamma-D-glutamyl-meso-diaminopimelate-D-alanine ligase | L-alanine-D-glutamate-meso-2,6-diaminoheptanedioate-D-alanine + ATP + UDP-N-acetylmuramate → ADP + H+ + Phosphate + UDP-N-acetylmuramoyl-L-alanyl-D-gamma-glutamyl-meso-2,6-diaminopimelate-D-alanine | cytosol | - | WP_055843146.1 | -
UDP-N-acetylmuramoyl-L-alanyl-D-gamma-glutamyl-meso-2,6-diaminopimelate-D-alanine L,D-carboxypeptidase | H_2O + UDP-N-acetylmuramoyl-L-alanyl-D-gamma-glutamyl-meso-2,6-diaminopimelate-D-alanine → D-Alanine + UDP-N-acetylmuramoyl-L-alanyl-D-gamma-glutamyl-meso-2,6-diaminopimelate | cytosol | - | WP_055838529.1 | -
4 (Phosphooxy pentanoyl CoA mutase | 2 Pentenoyl CoA + H_2O → 3-Hydroxypentoyl-CoA | cytosol | - | - | -
3-hydroxyacyl-CoA dehydrogenase (3-hydroxyacyl-CoA dehydrogenase (3-oxovaleryl-CoA)) | 3-Ocopentanoyl-CoA + H+ + NADH ⇌ 3-Hydroxypentoyl-CoA + NAD+ | cytosol | - | WP_055842911.1 | -
3-hydroxyacyl-CoA dehydratase (3-hydroxypentanoyl-CoA) | 3-Hydroxypentoyl-CoA ⇌ H_2O + Pent-2-enoyl-CoA | cytosol | - | WP_055833338.1 or WP_055833942.1 or WP_055835086.1 or WP_055837691.1 or WP_055838249.1 | -
4 acetamidobutyrate deacetylase | 4 Acetamidobutanoate + H_2O → 4-Aminobutanoate + Acetate | cytosol | 3.5.1.63 | - | -
AADb | Acetate + ATP ⇌ Acetyl-adenylate + Diphosphate | cytosol | - | WP_055834243.1 | -
AADa | Acetyl-adenylate + CoA ⇌ Acetyl-CoA + AMP | cytosol | - | WP_055834243.1 | -
Acetyl CoA C acyltransferase  dodecanoyl CoA | Acetyl-CoA + Dodecanoyl CoA n C120CoA ⇌ 3-Oxotetradecanoyl-CoA + CoA | cytosol | - | WP_055840401.1 | -
Acetyl-CoA acyltransferase (hexadecanoyl-CoA), (r) | 3-Oxooctadecanoyl-CoA + CoA ⇌ Acetyl-CoA + Palmitoyl-CoA (n-C16:0CoA) | cytosol | - | WP_055843308.1 | -
Acetyl-CoA:oxalate CoA-transferase | Acetyl-CoA + Oxalate ⇌ Acetate + Oxalyl-CoA | cytosol | - | WP_055838243.1 | -
AOCL | Acetate + 3 H+ + Ferredoxin (reduced form 4:2) ⇌ Acetaldehyde + H_2O + Ferredoxin (oxidized form 4:2) | cytosol | - | - | -
N-acetylmuramate 6-phosphate hydrolase | N-acetylmuramate 6-phosphate + H_2O → N-Acetyl-D-glucosamine 6-phosphate + D-Lactate | cytosol | 4.2.1.126 | - | -
Acid phosphatase (FMN) | FMN C17H19N4O9P + H_2O → Phosphate + Riboflavin | cytosol | 3.1.3.102, 3.1.3.2 | WP_055834301.1 | -
Acetoin transport via ABC system | R Acetoin [extracellular space] + ATP [cytosol] + H_2O [cytosol] → R Acetoin [cytosol] + ADP [cytosol] + H+ [cytosol] + Phosphate [cytosol] | several | - | WP_055838669.1 or (WP_055834592.1 and WP_055838669.1) | -
Acetoin dehydrogenase | R Acetoin + CoA + NAD+ → Acetaldehyde + Acetyl-CoA + H+ + NADH | cytosol | - | WP_055842047.1 or (WP_055835954.1 and WP_082447992.1) | -
Glycine betaine CoA C acetyltransferase | CoA + 3 dehydrocarnitine coenzyme A ⇌ Acetyl-CoA + Glycine betaine coenzyme A | cytosol | - | WP_055833539.1 or WP_055838456.1 | -
B-ketoacyl synthetase (n-C18:1) | Acetyl-CoA + 22 H+ + 8 Malonyl CoA + 15 NADPH → 8 CO_2 + 9 CoA + 7 H_2O + 15 NADP+ + Octadecenoate (n-C18:1) | cytosol | - | WP_055833534.1 | -
Acetoin efflux  via ABC system | R Acetoin [cytosol] + ATP [cytosol] + H_2O [cytosol] → R Acetoin [extracellular space] + ADP [cytosol] + H+ [cytosol] + Phosphate [cytosol] | several | - | WP_055834592.1 and WP_055838669.1 | -
AEP transport via ABC system periplasm | 2-Aminoethylphosphonate [periplasm] + ATP [cytosol] + H_2O [cytosol] → 2-Aminoethylphosphonate [cytosol] + ADP [cytosol] + H+ [cytosol] + Phosphate [cytosol] | several | - | WP_082447871.1 or (WP_055834513.1 and WP_055835592.1) or (WP_055838175.1 and WP_055838178.1 and WP_055839218.1 and WP_082448257.1) | -
N-Acetyl-D-glucosamine(anhydrous)N-Acetylmuramyl-tripeptide amidase | N-Acetyl-D-glucosamine(anhydrous)N-Acetylmuramyl-tripeptide + H_2O → L-alanine-D-glutamate-meso-2,6-diaminoheptanedioate + N-Acetyl-D-glucosamine(anhydrous)N-Acetylmuramic acid | cytosol | - | WP_055843165.1 | -
N-Acetyl-D-glucosamine(anhydrous)N-Acetylmuramyl beta -1,4-N-acetylglucosaminidase | N-Acetyl-D-glucosamine(anhydrous)N-Acetylmuramic acid + H_2O → N-Acetyl-D-glucosamine + 1,6-anhydrous-N-Acetylmuramate | cytosol | - | WP_055843426.1 | -
1,6-anhydrous-N-Acetylmuramate kinase | 1,6-anhydrous-N-Acetylmuramate + ATP + H_2O → N-acetylmuramate 6-phosphate + ADP + H+ | cytosol | - | WP_055835154.1 | -
N-Acetyl-D-glucosamine(anhydrous)N-Acetylmuramyl-tripeptide beta -1,4-N-acetylglucosaminidase | N-Acetyl-D-glucosamine(anhydrous)N-Acetylmuramyl-tripeptide + H_2O → N-Acetyl-D-glucosamine + 1,6-anhydrous-N-Acetylmuramyl-tripeptide | cytosol | - | WP_055843426.1 | -
Anhydrous-N-Acetylmuramyl-tripeptide amidase | 1,6-anhydrous-N-Acetylmuramyl-tripeptide + H_2O → L-alanine-D-glutamate-meso-2,6-diaminoheptanedioate + 1,6-anhydrous-N-Acetylmuramate | cytosol | - | WP_055843165.1 | -
N-Acetyl-D-glucosamine(anhydrous)N-Acetylmuramyl-tetrapeptide amidase | N-Acetyl-D-glucosamine(anhydrous)N-Acetylmuramyl-tetrapeptide + H_2O → L-alanine-D-glutamate-meso-2,6-diaminoheptanedioate-D-alanine + N-Acetyl-D-glucosamine(anhydrous)N-Acetylmuramic acid | cytosol | - | WP_055843165.1 | -
N-Acetyl-D-glucosamine(anhydrous)N-Acetylmuramyl-tetrapeptide L,D-carboxypeptidase | N-Acetyl-D-glucosamine(anhydrous)N-Acetylmuramyl-tetrapeptide + H_2O → D-Alanine + N-Acetyl-D-glucosamine(anhydrous)N-Acetylmuramyl-tripeptide | cytosol | - | WP_055838529.1 | -
N-Acetyl-D-glucosamine(anhydrous)N-Acetylmuramyl-tetrapeptide beta -1,4-N-acetylglucosaminidase | N-Acetyl-D-glucosamine(anhydrous)N-Acetylmuramyl-tetrapeptide + H_2O → N-Acetyl-D-glucosamine + 1,6-anhydrous-N-Acetylmuramyl-tetrapeptide | cytosol | - | WP_055843426.1 | -
Anhydrous-N-Acetylmuramyl-tetrapeptide amidase | 1,6-anhydrous-N-Acetylmuramyl-tetrapeptide + H_2O → L-alanine-D-glutamate-meso-2,6-diaminoheptanedioate-D-alanine + 1,6-anhydrous-N-Acetylmuramate | cytosol | - | WP_055843165.1 | -
Anhydrous-N-Acetylmuramyl-tetrapeptide L,D-carboxypeptidase | 1,6-anhydrous-N-Acetylmuramyl-tetrapeptide + H_2O → D-Alanine + 1,6-anhydrous-N-Acetylmuramyl-tripeptide | cytosol | - | WP_055838529.1 | -
Autoinducer-2 ABC transporter | ATP [cytosol] + H_2O [cytosol] + (2R,4S)-2-methyl-2,3,3,4-tetrahydroxytetrahydrofuran [periplasm] → ADP [cytosol] + H+ [cytosol] + (2R,4S)-2-methyl-2,3,3,4-tetrahydroxytetrahydrofuran [cytosol] + Phosphate [cytosol] | several | - | WP_055837561.1 | -
Quorum signal AI-2 exporter | (2R,4S)-2-methyl-2,3,3,4-tetrahydroxytetrahydrofuran [cytosol] → (2R,4S)-2-methyl-2,3,3,4-tetrahydroxytetrahydrofuran [periplasm] | several | - | WP_082448213.1 | -
D-alanyl-D-alanine (DalaDala) transport via ABC system (periplasm) | D-Alanyl-D-alanine [periplasm] + ATP [cytosol] + H_2O [cytosol] → ADP [cytosol] + D-Alanyl-D-alanine [cytosol] + H+ [cytosol] + Phosphate [cytosol] | several | - | (WP_055836513.1 and WP_055840598.1) or (WP_055836513.1 and WP_055836515.1 and WP_055839410.1) or (WP_055836513.1 and WP_055839659.1 and WP_055840053.1) or (WP_055836513.1 and WP_055839407.1 and WP_055839410.1 and WP_055840053.1) or (WP_055836513.1 and WP_055839410.1 and WP_055840048.1 and WP_055840053.1) or (WP_055836513.1 and WP_055839410.1 and WP_055840053.1 and WP_055840055.1) or (WP_055836513.1 and WP_055839410.1 and WP_055840048.1 and WP_055840053.1 and WP_055840055.1) | -
L Alaninylglutamate  LalaLglu  transport via ABC system  periplasm | L-alanine-L-glutamate [periplasm] + ATP [cytosol] + H_2O [cytosol] → L-alanine-L-glutamate [cytosol] + ADP [cytosol] + H+ [cytosol] + Phosphate [cytosol] | several | - | (WP_055836513.1 and WP_055839410.1 and WP_055840048.1 and WP_055840053.1) or (WP_055836513.1 and WP_055839410.1 and WP_055840048.1 and WP_055840053.1 and WP_055840055.1) | -
L Alaninylhistidine  Ala His  transport via ABC system  periplasm | L alaninylhistidine [periplasm] + ATP [cytosol] + H_2O [cytosol] → ADP [cytosol] + L alaninylhistidine [cytosol] + H+ [cytosol] + Phosphate [cytosol] | several | - | (WP_055836513.1 and WP_055839410.1 and WP_055840048.1 and WP_055840053.1) or (WP_055836513.1 and WP_055839410.1 and WP_055840048.1 and WP_055840053.1 and WP_055840055.1) | -
Aminopeptidase  Ala His | L alaninylhistidine + H_2O → L-Alanine + L-Histidine | cytosol | - | WP_055838794.1 or WP_055842418.1 | -
L Alaninylleucine  Ala Leu  transport via ABC system  periplasm | L alaninylleucine [periplasm] + ATP [cytosol] + H_2O [cytosol] → ADP [cytosol] + L alaninylleucine [cytosol] + H+ [cytosol] + Phosphate [cytosol] | several | - | (WP_055836513.1 and WP_055839410.1 and WP_055840048.1 and WP_055840053.1) or (WP_055836513.1 and WP_055839410.1 and WP_055840048.1 and WP_055840053.1 and WP_055840055.1) | -
Aminopeptidase  Ala Leu | L alaninylleucine + H_2O → L-Alanine + L-Leucine | cytosol | - | WP_055838794.1 or WP_055842418.1 | -
L-leucine transport out via proton antiport (periplasm) | H+ [periplasm] + L-Leucine [cytosol] → H+ [cytosol] + L-Leucine [periplasm] | several | - | WP_055837426.1 | -
L-leucine transport via ABC system (periplasm) | ATP [cytosol] + H_2O [cytosol] + L-Leucine [periplasm] → ADP [cytosol] + H+ [cytosol] + L-Leucine [cytosol] + Phosphate [cytosol] | several | - | (WP_055834323.1 and WP_055834429.1 and WP_055834432.1 and WP_055840190.1) or (WP_055834429.1 and WP_055834432.1 and WP_055834435.1 and WP_055840190.1) or (WP_055834429.1 and WP_055834432.1 and WP_055840186.1 and WP_055840190.1) or (WP_055834429.1 and WP_055834432.1 and WP_055840190.1 and WP_236698325.1) or (WP_055834432.1 and WP_055834435.1 and WP_055838783.1 and WP_082448045.1) or (WP_055838390.1 and WP_055839239.1 and WP_055839240.1 and WP_201781887.1) or (WP_055834323.1 and WP_055834429.1 and WP_055834432.1 and WP_055834435.1 and WP_055840190.1) or (WP_055834426.1 and WP_055834429.1 and WP_055834432.1 and WP_055834435.1 and WP_055838783.1) or (WP_055834429.1 and WP_055834432.1 and WP_055834435.1 and WP_055840190.1 and WP_236698325.1) or (WP_055834429.1 and WP_055839930.1 and WP_055839934.1 and WP_055840188.1 and WP_055840190.1) or (WP_055841650.1 and WP_055841654.1 and WP_055841657.1 and WP_055841940.1 and WP_236698498.1) | -
L-leucine transport via diffusion (extracellular to periplasm) | L-Leucine [extracellular space] ⇌ L-Leucine [periplasm] | several | - | WP_055843202.1 or WP_168389247.1 | -
L Alaninylthreonine  Ala thr  transport via ABC system  periplasm | L alaninylthreonine [periplasm] + ATP [cytosol] + H_2O [cytosol] → ADP [cytosol] + L alaninylthreonine [cytosol] + H+ [cytosol] + Phosphate [cytosol] | several | - | (WP_055836513.1 and WP_055839410.1 and WP_055840048.1 and WP_055840053.1) or (WP_055836513.1 and WP_055839410.1 and WP_055840048.1 and WP_055840053.1 and WP_055840055.1) | -
Aminopeptidase  Ala Thr | L alaninylthreonine + H_2O → L-Alanine + L-Threonine | cytosol | - | WP_055838794.1 or WP_055842418.1 | -
Phospho-threonine phosphatase | H_2O + L-Threonine O-3-phosphate ⇌ Phosphate + L-Threonine | cytosol | - | - | -
Threonine aldolase | L-Threonine → Acetaldehyde + Glycine | cytosol | 4.1.2.48, 4.1.2.5 | WP_055842067.1 | -
L Alaninyltryptophan  Ala Trp  transport via ABC system  periplasm | L alaninyltryptophan [periplasm] + ATP [cytosol] + H_2O [cytosol] → ADP [cytosol] + L alaninyltryptophan [cytosol] + H+ [cytosol] + Phosphate [cytosol] | several | - | (WP_055836513.1 and WP_055839410.1 and WP_055840048.1 and WP_055840053.1) or (WP_055836513.1 and WP_055839410.1 and WP_055840048.1 and WP_055840053.1 and WP_055840055.1) | -
Aminopeptidase  Ala Trp | L alaninyltryptophan + H_2O → L-Alanine + L-Tryptophan | cytosol | - | WP_055838794.1 or WP_055842418.1 | -
L-tryptophan transport out (periplasm) | L-Tryptophan [cytosol] → L-Tryptophan [periplasm] | several | - | WP_055841306.1 | -
L-tryptophan reversible transport via proton symport (periplasm) | H+ [periplasm] + L-Tryptophan [periplasm] → H+ [cytosol] + L-Tryptophan [cytosol] | several | - | WP_055841306.1 | -
L-alanine transport via ABC system | L-Alanine [extracellular space] + ATP [cytosol] + H_2O [cytosol] → ADP [cytosol] + L-Alanine [cytosol] + H+ [cytosol] + Phosphate [cytosol] | several | - | WP_055838941.1 or WP_055842574.1 or (WP_055834426.1 and WP_055834435.1 and WP_055836126.1 and WP_082448463.1) | -
Aldehyde dehydrogenase  propanal  NAD | H_2O + NAD+ + Propanal → 2 H+ + NADH + Propionate (n-C3:0) | cytosol | - | WP_055838538.1 | -
APAT_1 | ATP + Propionate (n-C3:0) ⇌ Propionyladenylate + Diphosphate | cytosol | - | WP_055834243.1 | -
PACPT_1 | CoA + Propionyladenylate ⇌ AMP + Propanoyl-CoA | cytosol | - | WP_055834243.1 | -
PPNDH2 | FAD + Propanoyl-CoA ⇌ FADH2 + Propenoyl-CoA | cytosol | - | WP_055836873.1 or WP_055839235.1 | -
Acetyl-CoA C-acyltransferase (3-oxovaleryl-CoA) | Acetyl-CoA + Propanoyl-CoA ⇌ 3-Ocopentanoyl-CoA + CoA | cytosol | - | WP_055843308.1 | -
Aldehyde dehydrogenase (propanal, NADP) | H_2O + NADP+ + Propanal → 2 H+ + NADPH + Propionate (n-C3:0) | cytosol | - | WP_055835035.1 | -
Aldehyde dehydrogenase (butanal, NAD) | Butanal + H_2O + NAD+ → Butyrate (n-C4:0) + 2 H+ + NADH | cytosol | - | WP_055838538.1 | -
Aldehyde dehydrogenase  methylmalonate semialdehyde  NAD | H_2O + S Methylmalonate semialdehyde + NAD+ → 2 H+ + Methylmalonate + NADH | cytosol | - | WP_055838538.1 | -
ALDH_1 | H_2O + (S)-Methylmalonate semialdehyde + NAD+ ⇌ 2 H+ + Methylmalonate + NADH | cytosol | - | - | -
Aldehyde dehydrogenase  pentanal  NAD | H_2O + NAD+ + Pentanal → 2 H+ + NADH + Pentanoate | cytosol | 1.2.1.19, 1.2.1.24, 1.2.1.3 | WP_055838538.1 | -
Fatty acid  CoA ligase  pentanoate | ATP + CoA + Pentanoate → AMP + Diphosphate + Pentanoyl-CoA | cytosol | - | WP_055843256.1 | -
Acyl-CoA dehydrogenase (pentanoyl-CoA) | FAD + Pentanoyl-CoA ⇌ FADH2 + Pent-2-enoyl-CoA | cytosol | - | WP_055833939.1 or WP_055834255.1 or WP_055838459.1 or WP_055843311.1 | -
Aldehyde dehydrogenase  hexanal  NAD | H_2O + Hexanal + NAD+ → 2 H+ + Hexanoate (n-C6:0) + NADH | cytosol | 1.2.1.3, 1.2.1.36, 1.2.1.48, 1.2.1.5 | WP_055838538.1 | -
Fatty acid  CoA ligase  hexanoate | ATP + CoA + Hexanoate (n-C6:0) → AMP + Hexanoyl-CoA (n-C6:0CoA) + Diphosphate | cytosol | - | WP_055843256.1 | -
Fatty-acid-CoA thioesterase (hexanoate) | H_2O + Hexanoyl-CoA (n-C6:0CoA) → CoA + H+ + Hexanoate (n-C6:0) | cytosol | - | - | -
Aminopeptidase | H_2O + Proline-histidine-glutamine tripeptide → L-Glutamate + L-Histidine + L-Proline | cytosol | - | WP_055835836.1 | -
Gamma glutamyl cadaverine synthase | 1,5-Diaminopentane + ATP + L-Glutamate → ADP + Gamma glutamyl cadaverine synthase + H+ + Phosphate | cytosol | - | - | -
Gamma glutamyl cadaverine oxidase | Gamma glutamyl cadaverine synthase + H_2O + O_2 → Gamma glutamyl delta Aminopentanal + Hydrogen peroxide + Ammonium | cytosol | - | WP_055839662.1 | -
Gamma glutamyl delta aminovalerate dehydrogenase | Gamma glutamyl delta Aminopentanal + H_2O + NAD+ ⇌ Gamma glutamyl gamma delta Aminovalerate acid + 2 H+ + NADH | cytosol | - | WP_055839666.1 | -
Gamma glutamyl delta amino valeric acid hydrolase | Gamma glutamyl gamma delta Aminovalerate acid + H_2O → 5-Aminopentanoate + L-Glutamate | cytosol | - | WP_082448141.1 | -
Gamma glutamyl putrescine synthase | ATP + L-Glutamate + Putrescine → ADP + Gamma-glutamyl-putrescine + H+ + Phosphate | cytosol | 6.3.1.11 | - | -
Gamma glutamyl putrescine oxidase | Gamma-glutamyl-putrescine + H_2O + O_2 → Gamma-glutamyl-gamma-butyraldehyde + Hydrogen peroxide + Ammonium | cytosol | - | WP_055839662.1 | -
Glycine transaminase | L-Glutamate + Glyoxylate → 2-Oxoglutarate + Glycine | cytosol | 2.6.1.4, 2.6.1.44 | WP_055837980.1 | -
Glutarate hydroxylase | 2-Oxoglutarate + Glutarate + O_2 → (S)-2-Hydroxyglutarate + CO_2 + Succinate | cytosol | - | - | -
S-2-hydroxyglutarate oxidase | (S)-2-Hydroxyglutarate + O_2 → 2-Oxoglutarate + Hydrogen peroxide | cytosol | - | WP_055837986.1 | -
R00457 | 2-Oxoglutarate + L-Lysine ⇌ L 2 Aminoadipate 6 semialdehyde + L-Glutamate | cytosol | - | - | -
O-succinylhomoserine lyase (H2S) | Hydrogen sulfide + O-Succinyl-L-homoserine ⇌ H+ + L-Homocysteine + Succinate | cytosol | 2.5.1.-, 2.5.1.48 | WP_055842050.1 | -
MS_1 | L-Homocysteine + 5 Methyltetrahydropteroyltri L glutamate C25H36N8O12 ⇌ Tetrahydropteroyltri L glutamate C24H34N8O12 + L-Methionine | cytosol | - | WP_055842067.1 | -
Methionine oxidation (spontaneous) | Hydrogen peroxide + L-Methionine → H_2O + L-Methionine Sulfoxide | cytosol | - | none (spontaneous) | -
Aminopeptidase | H_2O + Serine-glutamine-glycine tripeptide → L-Glutamate + Glycine + L-Serine | cytosol | - | WP_055835836.1 | -
L-serine dehydrogenase | NADP+ + L-Serine ⇌ 2-Aminomalonate semialdehyde + H+ + NADPH | cytosol | 1.1.1.276 | WP_055837440.1 | -
L-serine deaminase | L-Serine → Ammonium + Pyruvate | cytosol | 4.3.1.15, 4.3.1.17, 4.3.1.19 | WP_055841815.1 or WP_055842011.1 | -
Serine racemase | L-Serine ⇌ D-Serine | cytosol | 5.1.1.10, 5.1.1.18 | WP_055841975.1 | -
D Amino acid dehydrogenase  ser D | FAD + H_2O + D-Serine → FADH2 + Hydroxypyruvate + Ammonium | cytosol | - | WP_055837163.1 | -
L-serine ammonia-lyase | L-Serine → H+ + Ammonia + Pyruvate | cytosol | 4.3.1.15, 4.3.1.17, 4.3.1.19 | WP_055840512.1 | -
Aminopeptidase  Gly Gln | L glycinylglutamine + H_2O → L-Glutamine + Glycine | cytosol | - | WP_055838794.1 or WP_055842418.1 | -
Aminopeptidase  Gly Glu | L glycinylglutamate + H_2O → L-Glutamate + Glycine | cytosol | - | WP_055838794.1 or WP_055842418.1 | -
Aminopeptidase  Gly Met | L Glycinylmethionine + H_2O → Glycine + L-Methionine | cytosol | - | WP_055838794.1 or WP_055842418.1 | -
Methionine oxidation 2 (spontaneous) | Hydrogen peroxide + L-Methionine → H_2O + L-methionine-R-sulfoxide | cytosol | - | none (spontaneous) | -
Aminopeptidase  Gly Ser | L glycinylserine + H_2O → Glycine + L-Serine | cytosol | - | WP_055838794.1 or WP_055842418.1 | -
Aminopeptidase  His Gly | H_2O + L histidinylglycine → Glycine + L-Histidine | cytosol | - | WP_055838794.1 or WP_055842418.1 | -
Aminopeptidase  His His | H_2O + L histidinylhistidine → 2 L-Histidine | cytosol | - | WP_055838794.1 or WP_055842418.1 | -
Aminopeptidase (pro-gly) | H_2O + L-Prolinylglycine → Glycine + L-Proline | cytosol | - | WP_055838794.1 or WP_055842418.1 | -
L-arabinose transport via ABC system (periplasm) | L-Arabinose [periplasm] + ATP [cytosol] + H_2O [cytosol] → ADP [cytosol] + L-Arabinose [cytosol] + H+ [cytosol] + Phosphate [cytosol] | several | 3.6.3.17 | WP_055842652.1 | -
L-arabinose transport via proton antiport (periplasm) | L-Arabinose [cytosol] + H+ [periplasm] → L-Arabinose [periplasm] + H+ [cytosol] | several | - | WP_055836983.1 or WP_055842731.1 | -
L-arabinose transport via proton symport (periplasm) | L-Arabinose [periplasm] + H+ [periplasm] → L-Arabinose [cytosol] + H+ [cytosol] | several | - | WP_055837022.1 | -
ATP amine hydrolysis (spontaneous) | ATP + H_2O + H+ → ITP + Ammonium | cytosol | 3.5.4.17, 3.5.4.18 | none (spontaneous) | -
Adentylate kinase (ITP) | AMP + ITP ⇌ ADP + IDP | cytosol | - | WP_055833326.1 | -
Nucleoside-triphosphatase (ITP) | H_2O + ITP → H+ + IDP + Phosphate | cytosol | 3.6.1.5 | WP_055834392.1 | -
Beta alanyl L alanine transport via ABC system  periplasm | ATP [cytosol] + Beta alanylL alanine [periplasm] + H_2O [cytosol] → ADP [cytosol] + Beta alanylL alanine [cytosol] + H+ [cytosol] + Phosphate [cytosol] | several | - | (WP_055836513.1 and WP_055839410.1 and WP_055840048.1 and WP_055840053.1) or (WP_055836513.1 and WP_055839410.1 and WP_055840048.1 and WP_055840053.1 and WP_055840055.1) | -
Beta alanine L alanine dipeptidase | Beta alanylL alanine + H_2O → D-Alanine + L-Alanine | cytosol | - | WP_055840219.1 | -
Beta alanyl beta alanine transport via ABC system  periplasm | ATP [cytosol] + Beta alanyl beta alanine [periplasm] + H_2O [cytosol] → ADP [cytosol] + Beta alanyl beta alanine [cytosol] + H+ [cytosol] + Phosphate [cytosol] | several | - | (WP_055836513.1 and WP_055839410.1 and WP_055840048.1 and WP_055840053.1) or (WP_055836513.1 and WP_055839410.1 and WP_055840048.1 and WP_055840053.1 and WP_055840055.1) | -
Beta alanine beta alanine dipeptidase | Beta alanyl beta alanine + H_2O → 2 D-Alanine | cytosol | - | WP_055840219.1 | -
Beta alanyl L glycine transport via ABC system  periplasm | ATP [cytosol] + Beta alanylL glycine [periplasm] + H_2O [cytosol] → ADP [cytosol] + Beta alanylL glycine [cytosol] + H+ [cytosol] + Phosphate [cytosol] | several | - | (WP_055836513.1 and WP_055839410.1 and WP_055840048.1 and WP_055840053.1) or (WP_055836513.1 and WP_055839410.1 and WP_055840048.1 and WP_055840053.1 and WP_055840055.1) | -
Beta alanine L glycine dipeptidase | Beta alanylL glycine + H_2O → D-Alanine + Glycine | cytosol | - | WP_055840219.1 | -
Beta alanyl L leucine transport via ABC system  periplasm | ATP [cytosol] + Beta alanylL leucine [periplasm] + H_2O [cytosol] → ADP [cytosol] + Beta alanylL leucine [cytosol] + H+ [cytosol] + Phosphate [cytosol] | several | - | (WP_055836513.1 and WP_055839410.1 and WP_055840048.1 and WP_055840053.1) or (WP_055836513.1 and WP_055839410.1 and WP_055840048.1 and WP_055840053.1 and WP_055840055.1) | -
Beta alanine L leucine dipeptidase | Beta alanylL leucine + H_2O → D-Alanine + L-Leucine | cytosol | - | WP_055840219.1 | -
Beta Alaninamide amidohydrolase | Beta Alaninamide + H_2O → Beta-Alanine + Ammonium | cytosol | - | WP_055840219.1 | -
Bicarbonate transport via ABC system (periplasm) | ATP [cytosol] + H_2O [cytosol] + Bicarbonate [periplasm] → ADP [cytosol] + H+ [cytosol] + Bicarbonate [cytosol] + Phosphate [cytosol] | several | - | WP_055833233.1 and WP_055841730.1 and WP_082447821.1 | -
Phosphoribosylaminoimidazole carboxylase | 5-amino-1-(5-phospho-D-ribosyl)imidazole + ATP + Bicarbonate → 5-phosphoribosyl-5-carboxyaminoimidazole + ADP + H+ + Phosphate | cytosol | 6.3.4.18 | WP_082448109.1 | -
Cyanate aminohydrolase | Cyanate + 2 H+ + Bicarbonate → 2 CO_2 + Ammonia | cytosol | - | WP_055841738.1 | -
Carboxylic acid dissociation | H+ + Bicarbonate ⇌ Carbonic acid | cytosol | - | none (spontaneous) | -
Urea carboxylase | ATP + Bicarbonate + Urea ⇌ ADP + Allophanate + H+ + Phosphate | cytosol | 6.3.4.6 | WP_236698387.1 | -
Beta alanyl L alanine transport via ABC system  periplasm | ATP [cytosol] + Beta Alaninamide [periplasm] + H_2O [cytosol] → ADP [cytosol] + Beta Alaninamide [cytosol] + H+ [cytosol] + Phosphate [cytosol] | several | - | (WP_055836513.1 and WP_055839410.1 and WP_055840048.1 and WP_055840053.1) or (WP_055836513.1 and WP_055839410.1 and WP_055840048.1 and WP_055840053.1 and WP_055840055.1) | -
Beta ureidopropionase | 3-Ureidoisobutyrate + H_2O + 2 H+ → L-3-Amino-isobutanoate + CO_2 + Ammonium | cytosol | - | WP_236698361.1 | -
Butanesulfonate transport via ABC system (periplasm) | ATP [cytosol] + Butanesulfonate [periplasm] + H_2O [cytosol] → ADP [cytosol] + Butanesulfonate [cytosol] + H+ [cytosol] + Phosphate [cytosol] | several | - | WP_055838154.1 or WP_082447859.1 or (WP_055834124.1 and WP_082447859.1) or (WP_055835779.1 and WP_082448082.1) or (WP_055838154.1 and WP_082447859.1) or (WP_055839104.1 and WP_082447859.1) or (WP_055839104.1 and WP_055839113.1 and WP_082447859.1) | -
Butanesulfonate transport via ABC system | ATP [cytosol] + Butanesulfonate [extracellular space] + H_2O [cytosol] → ADP [cytosol] + Butanesulfonate [cytosol] + H+ [cytosol] + Phosphate [cytosol] | several | - | WP_055842603.1 and WP_082447859.1 and WP_236698513.1 | -
FMN dependent monooxygenase  butanesulfonate | Butanesulfonate + Flavin mononucleotide reduced C17H21N4O9P + O_2 → Butanal + FMN C17H19N4O9P + H_2O + H+ + Sulfite | cytosol | - | WP_055833585.1 | -
Butanol synthase (NADPH) | Butanal + H+ + NADPH → 1-Butanol + NADP+ | cytosol | 1.1.1.-, 1.1.1.1, 1.1.1.188, 1.1.1.2, 1.1.1.21 | - | -
FMN reductase  NADPH dependent | FMN C17H19N4O9P + H+ + NADPH → Flavin mononucleotide reduced C17H21N4O9P + NADP+ | cytosol | - | - | -
FMN dependent monooxygenase  ethanesulfonate | Ethanesulfonate + Flavin mononucleotide reduced C17H21N4O9P + O_2 → Acetaldehyde + FMN C17H19N4O9P + H_2O + H+ + Sulfite | cytosol | - | WP_055833585.1 | -
Enoyl CoA hydratasealdolase | Caffeoyl-CoA + H_2O → 3,4-dihydroxybenzaldehyde + Acetyl-CoA | cytosol | - | - | -
Vanillin NAD oxidoreductase  34dhbald | 3,4-dihydroxybenzaldehyde + H_2O + NAD+ → 3,4-Dihydroxybenzoate + 2 H+ + NADH | cytosol | - | WP_055837077.1 | -
B-ketoacyl synthetase (n-C16:1) | Acetyl-CoA + 19 H+ + 7 Malonyl CoA + 13 NADPH → 7 CO_2 + 8 CoA + 6 H_2O + Hexadecenoate (n-C16:1) + 13 NADP+ | cytosol | - | WP_055833534.1 | -
Carnosine transport via ABC system  periplasm | ATP [cytosol] + L-Carnosine [periplasm] + H_2O [cytosol] → ADP [cytosol] + L-Carnosine [cytosol] + H+ [cytosol] + Phosphate [cytosol] | several | - | (WP_055836513.1 and WP_055839410.1 and WP_055840048.1 and WP_055840053.1) or (WP_055836513.1 and WP_055839410.1 and WP_055840048.1 and WP_055840053.1 and WP_055840055.1) | -